One subsystem of . (ModelSEED/MicrobiomeNotebooks), a genome-scale metabolic model of Adlercreutzia equolifaciens DSM 19450: 17 reactions and 13 genes.
The model file names no subsystems; reactions are grouped by the subsystem or pathway that their identifiers have in BiGG, VMH, KEGG or MetaCyc, so a group may be only a fragment of its pathway.

1. ATP:shikimate 3-phosphotransferase, EC 2.7.1.71
   ATP + Shikimate -> ADP + H+ + 3-phosphoshikimate  (cytosol)
   Genes: JACNIE_00715 or JACNIE_03040

2. Phosphoenolpyruvate:3-phosphoshikimate 5-O-(1-carboxyvinyl)-transferase, EC 2.5.1.19
   Phosphoenolpyruvate + 3-phosphoshikimate <-> Phosphate + 5-O--1-Carboxyvinyl-3-phosphoshikimate  (cytosol)
   Genes: JACNIE_04160

3. 5-O-(1-Carboxyvinyl)-3-phosphoshikimate phosphate-lyase (chorismate-forming), EC 4.2.3.5
   5-O--1-Carboxyvinyl-3-phosphoshikimate -> Phosphate + Chorismate  (cytosol)
   Genes: JACNIE_03035

4. Chorismate pyruvatemutase, EC 5.4.99.5
   Chorismate -> Prephenate  (cytosol)
   Genes: JACNIE_06370 or JACNIE_02450

5. Prephenate:NAD+ oxidoreductase(decarboxylating), EC 1.3.1.12
   NAD + Prephenate -> NADH + CO2 + p-hydroxyphenylpyruvate  (cytosol)
   Genes: JACNIE_04155 or JACNIE_04160

6. Prephenate:NADP+ oxidoreductase(decarboxylating), EC 1.3.1.13
   NADP + Prephenate -> NADPH + CO2 + p-hydroxyphenylpyruvate  (cytosol)
   Genes: JACNIE_04155

7. prephenate hydro-lyase (decarboxylating; phenylpyruvate-forming), EC 4.2.1.51, 4.2.1.91
   H+ + Prephenate -> H2O + CO2 + Phenylpyruvate  (cytosol)
   Genes: JACNIE_06370 or JACNIE_02450

8. L-arogenate:2-oxoglutarate aminotransferase, EC 2.6.1.57, 2.6.1.78
   Oxaloacetate + Pretyrosine <-> L-Aspartate + Prephenate  (cytosol)
   Genes: JACNIE_02000

9. chorismate pyruvate-lyase (amino-accepting; anthranilate-forming), EC 4.1.3.27
   NH3 + Chorismate -> Anthranilate + H2O + Pyruvate + H+  (cytosol)

10. N-(5-Phospho-D-ribosyl)anthranilate:pyrophosphate phosphoribosyl-transferase, EC 2.4.2.18
   Anthranilate + PRPP -> PPi + H+ + N-5-phosphoribosyl-anthranilate  (cytosol)

11. N-(5-Phospho-beta-D-ribosyl)anthranilate ketol-isomerase, EC 5.3.1.24
   N-5-phosphoribosyl-anthranilate -> 1-(2-carboxyphenylamino)-1-deoxyribulose 5-phosphate  (cytosol)

12. 1-(2-Carboxyphenylamino)-1-deoxy-D-ribulose-5-phosphate carboxy-lyase(cyclizing), EC 4.1.1.48
   H+ + 1-(2-carboxyphenylamino)-1-deoxyribulose 5-phosphate -> Indoleglycerol phosphate + H2O + CO2  (cytosol)

13. Shikimate:NADP+ 3-oxidoreductase, EC 1.1.1.25, 1.1.1.282
   NADP + Shikimate <-> NADPH + H+ + 3-Dehydroshikimate  (cytosol)
   Genes: JACNIE_03025 or JACNIE_03025

14. Phosphoenolpyruvate:D-erythrose-4-phosphate C-(1-carboxyvinyl)transferase (phosphate hydrolysing, 2-carboxy-2-oxoethyl-forming), EC 2.5.1.54, 4.1.2.15
   H2O + Phosphoenolpyruvate + D-Erythrose4-phosphate -> Phosphate + DAHP  (cytosol)
   Genes: JACNIE_02455

15. 2-Dehydro-3-deoxy-D-arabino-heptonate 7-phosphate phosphate-lyase (cyclyzing), EC 4.2.3.4
   DAHP -> Phosphate + 5-Dehydroquinate  (cytosol)
   Genes: JACNIE_03045

16. 3-Dehydroquinate hydro-lyase, EC 4.2.1.10
   5-Dehydroquinate -> H2O + 3-Dehydroshikimate  (cytosol)
   Genes: JACNIE_03050

17. 2-oxopropanal:D-fructose 1,6-bisphosphate glycerone-phosphotransferase, EC 2.2.1.11
   D-fructose-1,6-bisphosphate + 2-Oxopropanal <-> Glyceraldehyde3-phosphate + 6-deoxy-5-ketofructose 1-phosphate  (cytosol)
   Genes: JACNIE_10145

Subsystem: Phenylalanine, tyrosine and tryptophan biosynthesis